Path2Models BMID000000141757: Naphthalene degradation
Organism: Lactobacillus salivarius (strain UCC118)
2 reactions and 1 gene.
The model assigns no subsystems; reactions are grouped by the KEGG pathway of their KEGG reaction, so a group may be only a fragment of its pathway. Arrows are two-way because the pipeline did not curate directions.

1. 1-hydroxymethylnaphthalene:NAD+ oxidoreductase, EC 1.1.1.1
   H(+) + NADH(2-) + 1-naphthaldehyde <-> (1-naphthyl)methanol + NAD(+)  (intracellular)
   Genes: LSL_1901
   KEGG R06917

2. (2-naphthyl)methanol:NAD+ oxidoreductase, EC 1.1.1.1, 1.1.1.90
   H(+) + NADH(2-) + 2-naphthaldehyde <-> (2-naphthyl)methanol + NAD(+)  (intracellular)
   Genes: LSL_1901
   KEGG R06927